2702.185 (emmamglass/bacterialvaginosis_interactions): Pyruvate metabolism
Organism: Gardnerella vaginalis
4 reactions and 7 genes.
The model file names no subsystems; reactions are grouped by the subsystem or pathway that their identifiers have in BiGG, VMH, KEGG or MetaCyc, so a group may be only a fragment of its pathway.
The model names genes by KEGG entries, such as gvg:HMPREF0421_20633. These are probably homologs, not this organism's own genes.

1. Pyruvate Formate Lyase, EC 2.3.1.54
   CoA + Pyruvate <-> Formate + Acetyl-CoA  (cytosol)
   Genes: gvg:HMPREF0421_20633

2. NTP:pyruvate O2-phosphotransferase, EC 2.7.1.40
   NTP + Pyruvate <-> NDP + Phosphoenolpyruvate + H+  (cytosol)
   Genes: gvg:HMPREF0421_20976 or gvh:HMPREF9231_0596

3. Phosphoenolpyruvate Carboxylase, EC 4.1.1.31
   Phosphoenolpyruvate + H2O + CO2 <-> Oxaloacetate + Phosphate + H+  (cytosol)
   Genes: gva:HMPREF0424_0018 or gvg:HMPREF0421_20155 or gvh:HMPREF9231_0029

4. Glyoxalase Ii, EC 3.1.2.6
   (R)-S-Lactoylglutathione + H2O <-> GSH + D-Lactate + H+  (cytosol)
   Genes: ptt:VY86_02615

Genes: gva:HMPREF0424_0018, gvg:HMPREF0421_20155, gvh:HMPREF9231_0029, gvg:HMPREF0421_20633, gvg:HMPREF0421_20976, gvh:HMPREF9231_0596, ptt:VY86_02615